spermine and spermidine degradation I in an organism or community that the file does not name
Subsystem of filtered-Reactions.tbl (DriesClose/Validation-PaRMMoSaHN), a genome-scale metabolic model of an organism or community that the file does not name. It holds 5 reactions and 1 gene.

1. acetyl-CoA:putrescine N-acetyltransferase, EC 2.3.1.57
   Acetyl-CoA + Putrescine → H+ + CoA + N-Acetylputrescine  (cytosol)
   Genes: KDHFCO_04605

2. Spermidine acetyltransferase, EC 2.3.1.57
   Acetyl-CoA + Spermidine → H+ + CoA + N1-Acetylspermidine  (cytosol)
   Genes: KDHFCO_04605

3. Spermidine acetyltransferase (N8), EC 2.3.1.57
   Acetyl-CoA + Spermidine → H+ + CoA + N8-Acetylspermidine  (cytosol)
   Genes: KDHFCO_04605

4. diamine transaminase, EC 2.3.1.57
   Acetyl-CoA + Spermine → H+ + CoA + N1-Acetylspermine  (cytosol)
   Genes: KDHFCO_04605

5. Spermidine acetyltransferase (spermine), EC 2.3.1.57
   2 Acetyl-CoA + Spermine → 2 H+ + 2 CoA + N1,N12-Diacetylspermine  (cytosol)
   Genes: KDHFCO_04605